Organism: Bos taurus
Category: Metabolic

Description:
A triglyceride (TG, triacylglycerol, TAG, or triacylglyceride) is an ester derived from glycerol and three fatty acids. Triglycerides are the main constituents of body fat in humans and other animals, as well as vegetable fat. They are also present in the blood to enable the bidirectional transference of adipose fat and blood glucose from the liver, and are a major component of human skin oils (Wikipedia). De novo biosynthesis of triglycerides is also known as the phosphatidic acid pathway, and it is mainly associated with the liver and adipose tissue. All membrane-localized enzymes are coloured dark green in the image. First, dihydroxyacetone phosphate (or glycerone phosphate) from glycolysis is used by the cytosolic enzyme glycerol-3-phosphate dehydrogenase [NAD(+)] to synthesize sn-glycerol 3-phosphate. Second, the mitochondrial outer membrane enzyme glycerol-3-phosphate acyltransferase esterifies an acyl-group to the sn-1 position of sn-glycerol 3-phosphate to form 1-acyl-sn-glycerol 3-phosphate (lysophosphatidic acid or LPA). The next three steps are localized to the endoplasmic reticulum membrane. The enzyme 1-acyl-sn-glycerol-3-phosphate acyltransferase converts LPA into phosphatidic acid (1,2-diacyl-sn-glycerol 3-phosphate) by esterifying an acyl-group to the sn-2 position of the glycerol backbone. Next, magnesium-dependent phosphatidate phosphatase catalyzes the conversion of phosphatidic acid into diacylglycerol. Last, the enzyme diacylglycerol O-acyltransferase synthesizes triacylglycerol from diacylglycerol and a fatty acyl-CoA.

Reactions:
1. NADH + Dihydroxyacetone phosphate + Hydrogen Ion => NAD + Glycerol 3-phosphate; catalyst: Glycerol-3-phosphate dehydrogenase [NAD(+)], cytoplasmic (GPD1)
2. Anteisoheneicosanoyl-CoA + Glycerol 3-phosphate => Coenzyme A + LPA(a-21:0/0:0); catalyst: Dihydroxyacetone phosphate acyltransferase (GNPAT)
3. Transport: LPA(a-21:0/0:0) [Mitochondrial Outer Membrane] => LPA(a-21:0/0:0) [Endoplasmic Reticulum Membrane]
4. Isopentadecanoyl-CoA + LPA(a-21:0/0:0) => Coenzyme A + PA(a-21:0/i-15:0); catalyst: 1-acyl-sn-glycerol-3-phosphate acyltransferase alpha (AGPAT1)
5. PA(a-21:0/i-15:0) + Water => DG(a-21:0/i-15:0/0:0) + Phosphate; catalyst: Lipin 1 (LPIN1)
6. Isotetracosanoyl-CoA + DG(a-21:0/i-15:0/0:0) => TG(a-21:0/i-15:0/i-24:0) + Coenzyme A; catalyst: Diacylglycerol O-acyltransferase 1 (DGAT1)

Linked pathways:
Glycolysis via Dihydroxyacetone phosphate

Proteins:
Glycerol-3-phosphate dehydrogenase [NAD(+)], cytoplasmic (GPD1, Q5EA88); Dihydroxyacetone phosphate acyltransferase (GNPAT, A4IF87); Lipin 1 (LPIN1, E1BPE8); Diacylglycerol O-acyltransferase 1 (DGAT1, Q8MK44); 1-acyl-sn-glycerol-3-phosphate acyltransferase alpha (AGPAT1, Q95JH2)

Metabolites:
Anteisoheneicosanoyl-CoA; Coenzyme A; DG(a-21:0/i-15:0/0:0); Dihydroxyacetone phosphate; Glycerol 3-phosphate; Hydrogen Ion; Isopentadecanoyl-CoA; Isotetracosanoyl-CoA; LPA(a-21:0/0:0); NAD; NADH; PA(a-21:0/i-15:0); Phosphate; TG(a-21:0/i-15:0/i-24:0); Water

Pathway: De Novo Triacylglycerol Biosynthesis TG(a-21:0/i-15:0/i-24:0) (SMP0110629, PW111672)